Metabolic pathways - Arthrobacter sp. ZXY-2 (part 6 of 8)
KEGG pathway arx01100
Organism: Arthrobacter sp. ZXY-2 (Prokaryotes > Bacteria > Actinomycetota > Arthrobacter)
Genes are placed on KEGG's reference pathway by orthology. The organism may not use every step.

Further reactions:
  Acetoacetyl-CoA <=> Acetoacetate. Succinyl-CoA + Acetoacetate <=> Succinate + Acetoacetyl-CoA (R00410, EC 2.8.3.5). Catalysed by 3-oxoacid CoA-transferase subunit A: scoA (ARZXY2_2449), scoA (ARZXY2_3467); 3-oxoacid CoA-transferase subunit B: scoB (ARZXY2_2448), scoB (ARZXY2_3468).
  Acetoacetyl-CoA <=> (S)-3-Hydroxybutanoyl-CoA. (S)-3-Hydroxybutanoyl-CoA + NADP+ <=> Acetoacetyl-CoA + NADPH + H+ (R01976, EC 1.1.1.157). Catalysed by 3-hydroxybutyryl-CoA dehydrogenase: paaH.
  3-Oxopropanoate <=> beta-Alanine. beta-Alanine + 2-Oxoglutarate <=> 3-Oxopropanoate + L-Glutamate (R00908, EC 2.6.1.19). Catalysed by 4-aminobutyrate aminotransferase / (S)-3-amino-2-methylpropionate transaminase / 5-aminovalerate transaminase: gabT.
  Propanoyl-CoA <=> Propanoyl phosphate. Propanoyl-CoA + Orthophosphate <=> Propanoyl phosphate + CoA (R00921, EC 2.3.1.8). Catalysed by phosphate acetyltransferase: pta.
  Propanoyl-CoA <=> 2-Methylacetoacetyl-CoA. Propanoyl-CoA + Acetyl-CoA <=> CoA + 2-Methylacetoacetyl-CoA (R00927, EC 2.3.1.16). Catalysed by acetyl-CoA acyltransferase: fadA.
  Propanoyl-CoA <=> Enzyme N6-(S-propyldihydrolipoyl)lysine. Propanoyl-CoA + Enzyme N6-(dihydrolipoyl)lysine <=> CoA + Enzyme N6-(S-propyldihydrolipoyl)lysine (R10998, EC 2.3.1.168). Catalysed by 2-oxoisovalerate dehydrogenase E2 component (dihydrolipoyl transacylase): pdhC.
  2,5-Dichloro-4-oxohex-2-enedioate <=> 2,5-Dichloro-carboxymethylenebut-2-en-4-olide. 2,5-Dichloro-carboxymethylenebut-2-en-4-olide + H2O <=> 2,5-Dichloro-4-oxohex-2-enedioate (R06835, EC 3.1.1.45). Catalysed by carboxymethylenebutenolidase: ARZXY2_1974.
  Fumarate <=> L-Aspartate. L-Aspartate <=> Fumarate + Ammonia (R00490, EC 4.3.1.1). Catalysed by aspartate ammonia-lyase: aspA (ARZXY2_4288).
  L-Glutamate <=> L-Glutamine. L-Glutamine + H2O <=> L-Glutamate + Ammonia (R00256, EC 3.5.1.2, 6.3.5.5). Catalysed by glutaminase: glsA (ARZXY2_4758); carbamoyl-phosphate synthase large subunit: carB; carbamoyl-phosphate synthase small subunit: carA; phosphoribosylformylglycinamidine synthase subunit PurQ / glutaminase: purL.
  L-Glutamate <=> D-Glutamate (R00260, EC 5.1.1.3). Catalysed by glutamate racemase: murI (ARZXY2_1120).
  2-Oxoglutarate <=> L-Glutamate. 2 L-Glutamate + NADP+ <=> L-Glutamine + 2-Oxoglutarate + NADPH + H+ (R00114, EC 1.4.1.13). Catalysed by glutamate synthase (NADPH) large chain: gltB; glutamate synthase (NADPH) small chain: gltD.
  L-Glutamate <=> (S)-1-Pyrroline-5-carboxylate. (S)-1-Pyrroline-5-carboxylate + NAD+ + 2 H2O <=> L-Glutamate + NADH + H+ (R00707, EC 1.2.1.88). Catalysed by RHH-type transcriptional regulator, proline utilization regulon repressor / proline dehydrogenase / delta 1-pyrroline-5-carboxylate dehydrogenase: putA.
  2-Oxoglutarate <=> L-Glutamate. L-Glutamate + NAD+ + H2O <=> 2-Oxoglutarate + Ammonia + NADH + H+ (R00243, EC 1.4.1.2). Catalysed by glutamate dehydrogenase: ARZXY2_1004, ARZXY2_3518.
  Glyoxylate <=> 2-Hydroxy-3-oxopropanoate. 2 Glyoxylate <=> 2-Hydroxy-3-oxopropanoate + CO2 (R00013, EC 4.1.1.47). Catalysed by tartronate-semialdehyde synthase: gcl (ARZXY2_251).
  (4R)-4-Hydroxy-2-oxoglutarate <=> L-erythro-4-Hydroxyglutamate. L-erythro-4-Hydroxyglutamate + 2-Oxoglutarate <=> (4R)-4-Hydroxy-2-oxoglutarate + L-Glutamate (R05052, EC 2.6.1.1). Catalysed by aspartate aminotransferase: aspB, ARZXY2_3693, ARZXY2_705.
  L-erythro-4-Hydroxyglutamate <=> L-1-Pyrroline-3-hydroxy-5-carboxylate. L-1-Pyrroline-3-hydroxy-5-carboxylate + NAD+ + 2 H2O <=> L-erythro-4-Hydroxyglutamate + NADH + H+ (R04444, EC 1.2.1.88). Catalysed by RHH-type transcriptional regulator, proline utilization regulon repressor / proline dehydrogenase / delta 1-pyrroline-5-carboxylate dehydrogenase: putA.
  L-erythro-4-Hydroxyglutamate <=> L-1-Pyrroline-3-hydroxy-5-carboxylate. L-1-Pyrroline-3-hydroxy-5-carboxylate + NADP+ + 2 H2O <=> L-erythro-4-Hydroxyglutamate + NADPH + H+ (R04445, EC 1.2.1.88). Catalysed by RHH-type transcriptional regulator, proline utilization regulon repressor / proline dehydrogenase / delta 1-pyrroline-5-carboxylate dehydrogenase: putA.
  L-erythro-4-Hydroxyglutamate <=> L-4-Hydroxyglutamate semialdehyde. L-erythro-4-Hydroxyglutamate + NADH + H+ <=> L-4-Hydroxyglutamate semialdehyde + NAD+ + H2O (R05051, EC 1.2.1.88). Catalysed by RHH-type transcriptional regulator, proline utilization regulon repressor / proline dehydrogenase / delta 1-pyrroline-5-carboxylate dehydrogenase: putA.
  Glyoxylate <=> Glycolate. Glycolate + Acceptor <=> Glyoxylate + Reduced acceptor (R00476, EC 1.1.99.14). Catalysed by glycolate dehydrogenase FAD-linked subunit: glcD.
  L-Serine + Glyoxylate <=> Glycine + Hydroxypyruvate. L-Serine + Pyruvate <=> Hydroxypyruvate + L-Alanine (R00585, EC 2.6.1.51). Catalysed by alanine-glyoxylate transaminase / serine-glyoxylate transaminase / serine-pyruvate transaminase: ARZXY2_237.
  Pyridoxine <=> Pyridoxine phosphate. ATP + Pyridoxine <=> ADP + Pyridoxine phosphate (R01909, EC 2.7.1.35). Catalysed by pyridoxine kinase: pdxK (ARZXY2_3267).
  Hydroxypyruvate <=> 2-Hydroxy-3-oxopropanoate (R01394, EC 5.3.1.22). Catalysed by hydroxypyruvate isomerase: gip (ARZXY2_253), gip (ARZXY2_3549).
  Glycine <=> L-2-Amino-3-oxobutanoic acid. Acetyl-CoA + Glycine <=> CoA + L-2-Amino-3-oxobutanoic acid (R00371, EC 2.3.1.29). Catalysed by glycine C-acetyltransferase: kbl (ARZXY2_2578).
  Glycine <=> L-Threonine. L-Threonine <=> Glycine + Acetaldehyde (R00751, EC 4.1.2.48). Catalysed by threonine aldolase: ltaE (ARZXY2_2011), ltaE (ARZXY2_2192).
  L-Threonine <=> L-2-Amino-3-oxobutanoic acid. L-Threonine + NAD+ <=> L-2-Amino-3-oxobutanoic acid + NADH + H+ (R01465, EC 1.1.1.103). Catalysed by threonine 3-dehydrogenase: tdh (ARZXY2_2579).
  Pyruvate <=> (S)-Lactate. (S)-Lactate + 2 Ferricytochrome c <=> Pyruvate + 2 Ferrocytochrome c + 2 H+ (R00196, EC 1.1.2.3). Catalysed by L-lactate dehydrogenase (cytochrome): lldD (ARZXY2_405).
  Acetate <=> Acetyl adenylate. ATP + Acetate <=> Diphosphate + Acetyl adenylate (R00316, EC 6.2.1.1). Catalysed by acetyl-CoA synthetase: ARZXY2_3423, ARZXY2_369.
  Acetyl adenylate <=> Acetyl-CoA. Acetyl adenylate + CoA <=> AMP + Acetyl-CoA (R00236, EC 6.2.1.1). Catalysed by acetyl-CoA synthetase: ARZXY2_3423, ARZXY2_369.
  Acetaldehyde <=> Acetate. Acetaldehyde + NADP+ + H2O <=> Acetate + NADPH + H+ (R00711, EC 1.2.1.-). Catalysed by aldehyde dehydrogenase: ARZXY2_616.
  Acetyl phosphate <=> Acetate. Acetyl phosphate + H2O <=> Acetate + Orthophosphate (R00317, EC 3.6.1.7). Catalysed by acylphosphatase: acyP (ARZXY2_2879).
  Pyruvate <=> Acetyl-CoA. Pyruvate + CoA + NAD+ <=> Acetyl-CoA + CO2 + NADH + H+ (R00209, EC 1.2.1.104). Catalysed by pyruvate dehydrogenase E1 component subunit alpha: pdhA (ARZXY2_2065); pyruvate dehydrogenase E1 component subunit beta: pdhB (ARZXY2_2064); pyruvate dehydrogenase E1 component: aceE (ARZXY2_1533), aceE (ARZXY2_2013), aceE (ARZXY2_337); dihydrolipoyl dehydrogenase: pdhD; pyruvate dehydrogenase E2 component (dihydrolipoyllysine-residue acetyltransferase): ARZXY2_2063, sucB (ARZXY2_2236).
  L-Cysteate <=> 3-Sulfopyruvate. L-Cysteate + 2-Oxoglutarate <=> 3-Sulfopyruvate + L-Glutamate (R02433, EC 2.6.1.1). Catalysed by aspartate aminotransferase: aspB, ARZXY2_3693, ARZXY2_705.
  D-Alanine <=> D-Alanyl-D-alanine. ATP + 2 D-Alanine <=> ADP + Orthophosphate + D-Alanyl-D-alanine (R01150, EC 6.3.2.4). Catalysed by D-alanine-D-alanine ligase: ddl (ARZXY2_1201).
  Pyruvate <=> Mercaptopyruvate. Mercaptopyruvate + Thioredoxin <=> Hydrogen sulfide + Pyruvate + Thioredoxin disulfide (R03105, EC 2.8.1.2). Catalysed by thiosulfate/3-mercaptopyruvate sulfurtransferase: sseA (ARZXY2_1062), sseA (ARZXY2_2185).
  Pyruvate <=> Acetate. Pyruvate + Ubiquinone + H2O <=> Acetate + Ubiquinol + CO2 (R03145, EC 1.2.5.1). Catalysed by pyruvate dehydrogenase (quinone): poxB (ARZXY2_1952), ARZXY2_3553.
  3-Sulfinylpyruvate <=> 3-Sulfino-L-alanine. 3-Sulfino-L-alanine + 2-Oxoglutarate <=> 3-Sulfinylpyruvate + L-Glutamate (R02619, EC 2.6.1.1). Catalysed by aspartate aminotransferase: aspB, ARZXY2_3693, ARZXY2_705.
  L-Cysteine + [Enzyme]-cysteine <=> [Enzyme]-S-sulfanylcysteine. [Enzyme]-cysteine + L-Cysteine <=> [Enzyme]-S-sulfanylcysteine + L-Alanine (R07460, EC 2.8.1.7). Catalysed by cysteine desulfurase: iscS (ARZXY2_1151), iscS (ARZXY2_973).
  Mercaptopyruvate <=> L-Cysteine. L-Cysteine + 2-Oxoglutarate <=> Mercaptopyruvate + Glutamate (R00896, EC 2.6.1.1). Catalysed by aspartate aminotransferase: aspB, ARZXY2_3693, ARZXY2_705.
  Phosphoenolpyruvate <=> Pyruvate. Nucleoside triphosphate + Pyruvate <=> NDP + Phosphoenolpyruvate (R02320, EC 2.7.1.40). Catalysed by pyruvate kinase: pyk.
  Oxaloacetate <=> L-Aspartate. L-Aspartate + H2O + Oxygen <=> Oxaloacetate + Ammonia + Hydrogen peroxide (R00357, EC 1.4.3.16). Catalysed by L-aspartate oxidase: nadB.
  Glyoxylate <=> Glycolate. Glycolate + NAD+ <=> Glyoxylate + NADH + H+ (R00717, EC 1.1.1.26). Catalysed by glyoxylate reductase: gyaR.
  2-Oxoglutarate <=> Succinyl-CoA. 2-Oxoglutarate + CoA + NAD+ <=> Succinyl-CoA + CO2 + NADH + H+ (R08549, EC 1.2.1.105). Catalysed by dihydrolipoyl dehydrogenase: pdhD; multifunctional 2-oxoglutarate metabolism enzyme: sucA.
  D-Glutamate <=> D-Glutamine. D-Glutamine + H2O <=> D-Glutamate + Ammonia (R01579, EC 3.5.1.2). Catalysed by glutaminase: glsA; phosphoribosylformylglycinamidine synthase subunit PurQ / glutaminase: purL.
  Succinate semialdehyde <=> 2,4-Dihydroxyhept-2-enedioate. Succinate semialdehyde + Pyruvate <=> 2,4-Dihydroxyhept-2-enedioate (R01647, EC 4.1.2.52). Catalysed by 4-hydroxy-2-oxoheptanedioate aldolase: hpaI (ARZXY2_1959), hpaI (ARZXY2_3582).
  2-Hydroxy-2,4-pentadienoate <=> 2-Hydroxy-6-oxonona-2,4-diene-1,9-dioate. 2-Hydroxy-2,4-pentadienoate + Succinate <=> 2-Hydroxy-6-oxonona-2,4-diene-1,9-dioate + H2O (R02603, EC 3.7.1.14). Catalysed by 2-hydroxy-6-oxonona-2,4-dienedioate hydrolase: ARZXY2_4004.
  2-Hydroxy-2,4-pentadienoate <=> 2-Hydroxy-6-oxoocta-2,4,7-trienoate. 2-Hydroxy-6-oxoocta-2,4,7-trienoate + H2O <=> 2-Hydroxy-2,4-pentadienoate + Acrylic acid (R05362, EC 3.7.1.9). Catalysed by 2-hydroxymuconate-semialdehyde hydrolase: ARZXY2_3585.
  2-Hydroxy-6-oxoocta-2,4,7-trienoate <=> 3-Vinylcatechol. 3-Vinylcatechol + Oxygen <=> 2-Hydroxy-6-oxoocta-2,4,7-trienoate (R05404, EC 1.13.11.2). Catalysed by catechol 2,3-dioxygenase: ARZXY2_1458.
  2-Methylpropanoyl-CoA <=> 2-Methylprop-2-enoyl-CoA. 2-Methylpropanoyl-CoA + Acceptor <=> 2-Methylprop-2-enoyl-CoA + Reduced acceptor (R02661, EC 1.3.8.5). Catalysed by short-chain 2-methylacyl-CoA dehydrogenase: ARZXY2_2450.
  2-Methylprop-2-enoyl-CoA <=> (S)-3-Hydroxyisobutyryl-CoA. 2-Methylprop-2-enoyl-CoA + H2O <=> (S)-3-Hydroxyisobutyryl-CoA (R04224, EC 4.2.1.17). Catalysed by enoyl-CoA hydratase: paaF.
  (S)-3-Hydroxyisobutyrate <=> (S)-Methylmalonate semialdehyde. (S)-3-Hydroxyisobutyrate + NAD+ <=> (S)-Methylmalonate semialdehyde + NADH + H+ (R05066, EC 1.1.1.31). Catalysed by 3-hydroxyisobutyrate dehydrogenase: mmsB (ARZXY2_3429), ARZXY2_3661.
  (S)-Methylmalonate semialdehyde <=> Propanoyl-CoA. (S)-Methylmalonate semialdehyde + CoA + NAD+ <=> Propanoyl-CoA + CO2 + NADH + H+ (R00935, EC 1.2.1.27). Catalysed by malonate-semialdehyde dehydrogenase (acetylating) / methylmalonate-semialdehyde dehydrogenase: mmsA.
  (S)-Methylmalonate semialdehyde <=> L-3-Aminoisobutanoate. L-3-Aminoisobutanoate + 2-Oxoglutarate <=> (S)-Methylmalonate semialdehyde + L-Glutamate (R04188, EC 2.6.1.22). Catalysed by 4-aminobutyrate aminotransferase / (S)-3-amino-2-methylpropionate transaminase / 5-aminovalerate transaminase: gabT.
  2-Methylpropanoyl-CoA <=> [Dihydrolipoyllysine-residue (2-methylpropanoyl)transferase] S-(2-methylpropanoyl)dihydrolipoyllysine. 2-Methylpropanoyl-CoA + Enzyme N6-(dihydrolipoyl)lysine <=> CoA + [Dihydrolipoyllysine-residue (2-methylpropanoyl)transferase] S-(2-methylpropanoyl)dihydrolipoyllysine (R02662, EC 2.3.1.168). Catalysed by 2-oxoisovalerate dehydrogenase E2 component (dihydrolipoyl transacylase): pdhC.
  2-Phenylacetamide <=> Phenylacetic acid. 2-Phenylacetamide + H2O <=> Phenylacetic acid + Ammonia (R02540, EC 3.5.1.4). Catalysed by amidase: amiE (ARZXY2_3815).
  2,5-Dihydroxybenzoate <=> Maleylpyruvate. 2,5-Dihydroxybenzoate + Oxygen <=> Maleylpyruvate (R02656, EC 1.13.11.4). Catalysed by gentisate 1,2-dioxygenase: ARZXY2_3575.
  Maleylpyruvate <=> 3-Fumarylpyruvate (R03868, EC 5.2.1.4). Catalysed by maleylpyruvate isomerase: ARZXY2_2347, ARZXY2_3578.
  3-Fumarylpyruvate <=> Fumarate + Pyruvate. 3-Fumarylpyruvate + H2O <=> Fumarate + Pyruvate (R01085, EC 3.7.1.5). Catalysed by acylpyruvate hydrolase: ARZXY2_1970, ARZXY2_3561, ARZXY2_3577.
  Mandelonitrile <=> Prunasin. Prunasin + H2O <=> Mandelonitrile + D-Glucose (R02558, EC 3.2.1.21). Catalysed by beta-glucosidase: bglX (ARZXY2_1518), bglX (ARZXY2_3319), bglX (ARZXY2_4524), bglX (ARZXY2_4689); beta-glucosidase: bglB (ARZXY2_725).
  Prunasin <=> Amygdalin. Prunasin + D-Glucose <=> Amygdalin + H2O (R02985, EC 3.2.1.21). Catalysed by beta-glucosidase: bglX; beta-glucosidase: bglB.
  Quercetin <=> Isoquercitrin. Isoquercitrin + H2O <=> Quercetin + beta-D-Glucose (R13065, EC 3.2.1.21). Catalysed by beta-glucosidase: bglX; beta-glucosidase: bglB.
  Itaconate <=> Itaconyl-CoA. ATP + Itaconate + CoA <=> ADP + Orthophosphate + Itaconyl-CoA (R02404, EC 6.2.1.5). Catalysed by succinyl-CoA synthetase alpha subunit: sucD; succinyl-CoA synthetase beta subunit: sucC.
  2-Deoxy-5-keto-D-gluconic acid 6-phosphate <=> 2-Deoxy-5-keto-D-gluconic acid. 2-Deoxy-5-keto-D-gluconic acid + ATP <=> 2-Deoxy-5-keto-D-gluconic acid 6-phosphate + ADP (R05661, EC 2.7.1.92). Catalysed by 5-dehydro-2-deoxygluconokinase: iolC (ARZXY2_2961).
  D-Fructose 6-phosphate <=> D-Fructose 1,6-bisphosphate. Diphosphate + D-Fructose 6-phosphate <=> Orthophosphate + D-Fructose 1,6-bisphosphate (R00764, EC 2.7.1.90). Catalysed by ATP-dependent phosphofructokinase / diphosphate-dependent phosphofructokinase: pfkA.
  D-Ribulose 5-phosphate <=> D-Ribulose. ATP + D-Ribulose <=> ADP + D-Ribulose 5-phosphate (R01526, EC 2.7.1.16). Catalysed by L-ribulokinase: araB (ARZXY2_48).
  D-Ribulose <=> Ribitol. Ribitol + NAD+ <=> D-Ribulose + NADH + H+ (R01895, EC 1.1.1.56). Catalysed by ribitol 2-dehydrogenase: rbtD (ARZXY2_4776).
  GTP <=> Guanosine 3'-diphosphate 5'-triphosphate. ATP + GTP <=> AMP + Guanosine 3'-diphosphate 5'-triphosphate (R00429, EC 2.7.6.5). Catalysed by GTP diphosphokinase / guanosine-3',5'-bis(diphosphate) 3'-diphosphatase: relA (ARZXY2_1672); GTP pyrophosphokinase: ARZXY2_3842.
  Guanosine 3'-diphosphate 5'-triphosphate <=> Guanosine 3',5'-bis(diphosphate). Guanosine 3'-diphosphate 5'-triphosphate + H2O <=> Guanosine 3',5'-bis(diphosphate) + Orthophosphate (R03409, EC 3.6.1.11, 3.6.1.40). Catalysed by exopolyphosphatase / guanosine-5'-triphosphate,3'-diphosphate pyrophosphatase: ppx-gppA (ARZXY2_2748), ppx-gppA (ARZXY2_395).
  Guanosine 3',5'-bis(diphosphate) <=> GDP. Guanosine 3',5'-bis(diphosphate) + H2O <=> GDP + Diphosphate (R00336, EC 3.1.7.2). Catalysed by GTP diphosphokinase / guanosine-3',5'-bis(diphosphate) 3'-diphosphatase: relA.
  GDP <=> GTP. GTP + Pyruvate <=> GDP + Phosphoenolpyruvate (R00430, EC 2.7.1.40). Catalysed by pyruvate kinase: pyk.
  GTP <=> 3',5'-Cyclic GMP. GTP <=> 3',5'-Cyclic GMP + Diphosphate (R00434, EC 4.6.1.1). Catalysed by adenylate cyclase: ARZXY2_2614.
  Guanine <=> GMP. GMP + Diphosphate <=> Guanine + 5-Phospho-alpha-D-ribose 1-diphosphate (R01229, EC 2.4.2.8). Catalysed by hypoxanthine phosphoribosyltransferase: hprT (ARZXY2_3780).
  Xanthine <=> Xanthosine 5'-phosphate. Xanthosine 5'-phosphate + Diphosphate <=> Xanthine + 5-Phospho-alpha-D-ribose 1-diphosphate (R02142, EC 2.4.2.8). Catalysed by hypoxanthine phosphoribosyltransferase: hprT.
  Xanthosine 5'-phosphate <=> Xanthosine. Xanthosine 5'-phosphate + H2O <=> Xanthosine + Orthophosphate (R02719, EC 3.1.3.5). Catalysed by 5'-nucleotidase: ARZXY2_3163; 5'-nucleotidase: nagD.
  Xanthosine <=> Xanthine. Xanthosine + Orthophosphate <=> Xanthine + alpha-D-Ribose 1-phosphate (R02297, EC 2.4.2.1). Catalysed by purine-nucleoside phosphorylase: punA.
  dGTP <=> dGMP. dGTP + H2O <=> dGMP + Diphosphate (R01855, EC 3.6.1.-). Catalysed by XTP/dITP diphosphohydrolase: rdgB (ARZXY2_1123).
  dGTP <=> Deoxyguanosine. dGTP + H2O <=> Deoxyguanosine + Triphosphate (R01856, EC 3.1.5.1). Catalysed by dGTPase: dgt (ARZXY2_2555).
  Deoxyguanosine <=> dGMP. dGMP + H2O <=> Deoxyguanosine + Orthophosphate (R01968, EC 3.1.3.5, 3.1.3.89). Catalysed by 5'-nucleotidase: ARZXY2_3163; 5'-nucleotidase: nagD; 5'-nucleotidase: ARZXY2_1341.
  Deoxyguanosine <=> Guanine. Deoxyguanosine + Orthophosphate <=> Guanine + 2-Deoxy-D-ribose 1-phosphate (R01969, EC 2.4.2.1). Catalysed by purine-nucleoside phosphorylase: punA.
  GTP <=> 7,8-Dihydroneopterin 2',3'-cyclic phosphate. GTP + H2O <=> 7,8-Dihydroneopterin 2',3'-cyclic phosphate + Formate + Diphosphate (R10348, EC 3.5.4.39). Catalysed by GTP cyclohydrolase IV: ARZXY2_4868.
  Dihydrofolate <=> Folate. Dihydrofolate + NAD+ <=> Folate + NADH + H+ (R02235, EC 1.5.1.3). Catalysed by dihydrofolate reductase: folA.
  Folate <=> Tetrahydrofolate. Tetrahydrofolate + 2 NAD+ <=> Folate + 2 NADH + 2 H+ (R00937, EC 1.5.1.3). Catalysed by dihydrofolate reductase: folA.
  Tetrahydrofolate <=> 10-Formyltetrahydrofolate. 10-Formyltetrahydrofolate + H2O <=> Formate + Tetrahydrofolate (R00944, EC 3.5.1.10). Catalysed by formyltetrahydrofolate deformylase: purU (ARZXY2_2787), purU (ARZXY2_3453), purU (ARZXY2_4262), purU (ARZXY2_4582).
  Folinic acid <=> 5,10-Methenyltetrahydrofolate. ATP + Folinic acid + H+ <=> ADP + Orthophosphate + 5,10-Methenyltetrahydrofolate (R02301, EC 6.3.3.2). Catalysed by 5-formyltetrahydrofolate cyclo-ligase: ARZXY2_823.
  Tetrahydrofolate <=> 10-Formyltetrahydrofolate. L-Methionyl-tRNA + 10-Formyltetrahydrofolate <=> Tetrahydrofolate + N-Formylmethionyl-tRNA (R03940, EC 2.1.2.9). Catalysed by methionyl-tRNA formyltransferase: fmt (ARZXY2_2168).
  Tetrahydrofolate <=> 5,10-Methenyltetrahydrofolate. 5'-Phosphoribosylglycinamide + 5,10-Methenyltetrahydrofolate + H2O <=> 5'-Phosphoribosyl-N-formylglycinamide + Tetrahydrofolate (R04326, EC 2.1.2.2). Catalysed by phosphoribosylglycinamide formyltransferase 1: purN.
  Folate <=> Tetrahydrofolate. Tetrahydrofolate + 2 NADP+ <=> Folate + 2 NADPH + 2 H+ (R00940, EC 1.5.1.3). Catalysed by dihydrofolate reductase: folA.
  Dihydrofolate <=> Folate. Dihydrofolate + NADP+ <=> Folate + NADPH + H+ (R02236, EC 1.5.1.3). Catalysed by dihydrofolate reductase: folA.
  L-Methionine <=> Methanethiol. O-Acetyl-L-homoserine + Methanethiol <=> L-Methionine + Acetate (R00651, EC 2.5.1.49). Catalysed by O-acetylhomoserine (thiol)-lyase: metY (ARZXY2_2568).
  Thiosulfate <=> Sulfite. Thiosulfate + Cyanide ion <=> Sulfite + Thiocyanate (R01931, EC 2.8.1.1). Catalysed by thiosulfate/3-mercaptopyruvate sulfurtransferase: sseA.
  Adenylyl sulfate <=> P1,P4-Bis(5'-adenosyl)tetraphosphate. Adenylyl sulfate + ATP <=> Sulfate + P1,P4-Bis(5'-adenosyl)tetraphosphate (R01618, EC 2.7.7.53). Catalysed by ATP adenylyltransferase: ARZXY2_1657.
  Adenosine <=> Adenine. Adenosine + Orthophosphate <=> Adenine + alpha-D-Ribose 1-phosphate (R01561, EC 2.4.2.1). Catalysed by purine-nucleoside phosphorylase: punA; purine-nucleoside/S-methyl-5'-thioadenosine phosphorylase / adenosine deaminase: yfiH.
  P1,P4-Bis(5'-adenosyl)tetraphosphate <=> ADP. ADP + ATP <=> Orthophosphate + P1,P4-Bis(5'-adenosyl)tetraphosphate (R00126, EC 2.7.7.53). Catalysed by ATP adenylyltransferase: ARZXY2_1657.
  ATP <=> 3',5'-Cyclic AMP. ATP <=> 3',5'-Cyclic AMP + Diphosphate (R00089, EC 4.6.1.1). Catalysed by adenylate cyclase: ARZXY2_2614.
  3',5'-Cyclic AMP <=> AMP. 3',5'-Cyclic AMP + H2O <=> AMP (R00191, EC 3.1.4.53). Catalysed by 3',5'-cyclic-AMP phosphodiesterase: ARZXY2_3307.
  dATP <=> dADP. dATP + Pyruvate <=> dADP + Phosphoenolpyruvate (R01138, EC 2.7.1.40). Catalysed by pyruvate kinase: pyk.
  dADP <=> dAMP. ATP + dAMP <=> ADP + dADP (R01547, EC 2.7.4.3). Catalysed by adenylate kinase: adk.
  dAMP <=> Deoxyadenosine. dAMP + H2O <=> Deoxyadenosine + Orthophosphate (R02088, EC 3.1.3.5, 3.1.3.89). Catalysed by 5'-nucleotidase: ARZXY2_3163; 5'-nucleotidase: nagD; 5'-nucleotidase: ARZXY2_1341.
  Deoxyadenosine <=> Deoxyinosine. Deoxyadenosine + H2O <=> Deoxyinosine + Ammonia (R02556, EC 3.5.4.4). Catalysed by adenosine deaminase: add.
  Deoxyadenosine <=> Adenine. Deoxyadenosine + Orthophosphate <=> Adenine + 2-Deoxy-D-ribose 1-phosphate (R02557, EC 2.4.2.1). Catalysed by purine-nucleoside phosphorylase: punA.
  Methanesulfonic acid <=> Sulfite. Methanesulfonic acid + Reduced FMN + Oxygen <=> FMN + Sulfite + H2O + Formaldehyde (R10206, EC 1.14.14.34, 1.14.14.5). Catalysed by FMN reductase: ssuE (ARZXY2_3953).
  Inosine <=> Hypoxanthine. Inosine + H2O <=> Hypoxanthine + D-Ribose (R01770, EC 3.2.2.2). Catalysed by inosine/uridine nucleosidase: iunH (ARZXY2_105).
  Hypoxanthine <=> Adenine. Adenine + H2O <=> Hypoxanthine + Ammonia (R01244, EC 3.5.4.2). Catalysed by adenine deaminase: add (ARZXY2_2881).
  Hypoxanthine <=> Deoxyinosine. Deoxyinosine + Orthophosphate <=> Hypoxanthine + 2-Deoxy-D-ribose 1-phosphate (R02748, EC 2.4.2.1). Catalysed by purine-nucleoside phosphorylase: punA.
  IMP <=> Hypoxanthine. IMP + Diphosphate <=> Hypoxanthine + 5-Phospho-alpha-D-ribose 1-diphosphate (R01132, EC 2.4.2.8). Catalysed by hypoxanthine phosphoribosyltransferase: hprT.
  Dimethylallyl diphosphate <=> tRNA containing 6-isopentenyladenosine. Dimethylallyl diphosphate + tRNA adenine <=> Diphosphate + tRNA containing 6-isopentenyladenosine (R01122, EC 2.5.1.75). Catalysed by tRNA dimethylallyltransferase: miaA (ARZXY2_2384).
  3-Methyl-2-oxobutanoic acid <=> L-Valine. L-Valine + Pyruvate <=> 3-Methyl-2-oxobutanoic acid + L-Alanine (R01215, EC 2.6.1.66). Catalysed by alanine-synthesizing transaminase: alaA.
  3-Methyl-2-oxobutanoic acid <=> [Dihydrolipoyllysine-residue (2-methylpropanoyl)transferase] S-(2-methylpropanoyl)dihydrolipoyllysine. 3-Methyl-2-oxobutanoic acid + Enzyme N6-(lipoyl)lysine <=> [Dihydrolipoyllysine-residue (2-methylpropanoyl)transferase] S-(2-methylpropanoyl)dihydrolipoyllysine + CO2 (R01701, EC 1.2.4.4). Catalysed by 2-oxoisovalerate dehydrogenase E1 component subunit alpha: pdhA; 2-oxoisovalerate dehydrogenase E1 component subunit beta: pdhB.
  2-Oxobutanoate <=> 2-(alpha-Hydroxypropyl)thiamine diphosphate. 2-Oxobutanoate + Thiamin diphosphate <=> 2-(alpha-Hydroxypropyl)thiamine diphosphate + CO2 (R10996, EC 1.2.4.4). Catalysed by 2-oxoisovalerate dehydrogenase E1 component subunit alpha: pdhA; 2-oxoisovalerate dehydrogenase E1 component subunit beta: pdhB.
  2-(alpha-Hydroxypropyl)thiamine diphosphate <=> Enzyme N6-(S-propyldihydrolipoyl)lysine. 2-(alpha-Hydroxypropyl)thiamine diphosphate + Enzyme N6-(lipoyl)lysine <=> Enzyme N6-(S-propyldihydrolipoyl)lysine + Thiamin diphosphate (R10997, EC 1.2.4.4). Catalysed by 2-oxoisovalerate dehydrogenase E1 component subunit alpha: pdhA; 2-oxoisovalerate dehydrogenase E1 component subunit beta: pdhB.
  (S)-3-Methyl-2-oxopentanoic acid <=> [Dihydrolipoyllysine-residue (2-methylpropanoyl)transferase] S-(2-methylbutanoyl)dihydrolipoyllysine. (S)-3-Methyl-2-oxopentanoic acid + Enzyme N6-(lipoyl)lysine <=> [Dihydrolipoyllysine-residue (2-methylpropanoyl)transferase] S-(2-methylbutanoyl)dihydrolipoyllysine + CO2 (R04225, EC 1.2.4.4). Catalysed by 2-oxoisovalerate dehydrogenase E1 component subunit alpha: pdhA; 2-oxoisovalerate dehydrogenase E1 component subunit beta: pdhB.
  (S)-2-Methylbutanoyl-CoA <=> [Dihydrolipoyllysine-residue (2-methylpropanoyl)transferase] S-(2-methylbutanoyl)dihydrolipoyllysine. (S)-2-Methylbutanoyl-CoA + Enzyme N6-(dihydrolipoyl)lysine <=> CoA + [Dihydrolipoyllysine-residue (2-methylpropanoyl)transferase] S-(2-methylbutanoyl)dihydrolipoyllysine (R03174, EC 2.3.1.168). Catalysed by 2-oxoisovalerate dehydrogenase E2 component (dihydrolipoyl transacylase): pdhC.
  alpha-D-Glucose <=> D-Fructose (R00878, EC 5.3.1.5). Catalysed by xylose isomerase: xylA (ARZXY2_51).
  D-Fructose <=> D-Fructose 6-phosphate. ATP + D-Fructose <=> ADP + D-Fructose 6-phosphate (R00760, EC 2.7.1.4). Catalysed by fructokinase: scrK (ARZXY2_3506), scrK (ARZXY2_3840), ARZXY2_4155.
  D-Fructose 1-phosphate <=> Glycerone phosphate. D-Fructose 1-phosphate <=> Glycerone phosphate + D-Glyceraldehyde (R02568, EC 4.1.2.13). Catalysed by fructose-bisphosphate aldolase, class II: fbaA.
  D-Fructose 1-phosphate <=> D-Fructose 1,6-bisphosphate. ATP + D-Fructose 1-phosphate <=> ADP + D-Fructose 1,6-bisphosphate (R13203, EC 2.7.1.56). Catalysed by 1-phosphofructokinase: ARZXY2_175, fruK (ARZXY2_3615).
  D-Fructose <=> D-Fructose 1-phosphate. Protein N(pi)-phospho-L-histidine + D-Fructose <=> Protein histidine + D-Fructose 1-phosphate (R03232, EC 2.7.1.202). Catalysed by fructose PTS system EIIA component: fruB (ARZXY2_816); fructose PTS system EIIBC or EIIC component: fruB (ARZXY2_3616).
  alpha-D-Glucose <=> beta-D-Glucose (R01602, EC 5.1.3.3). Catalysed by aldose 1-epimerase: ARZXY2_2733, galM.
  beta-D-Glucose <=> beta-D-Glucose 6-phosphate. ATP + beta-D-Glucose <=> ADP + beta-D-Glucose 6-phosphate (R01600, EC 2.7.1.2). Catalysed by glucokinase: ARZXY2_2297, ARZXY2_2574, ARZXY2_3185.
  beta-D-Glucose <=> beta-D-Glucose 6-phosphate. Polyphosphate + beta-D-Glucose <=> Polyphosphate + beta-D-Glucose 6-phosphate (R02187, EC 2.7.1.63). Catalysed by polyphosphate glucokinase: ppgK.
  CTP <=> CMP. CTP + H2O <=> CMP + Diphosphate (R00515, EC 3.6.1.-). Catalysed by nucleoside triphosphate pyrophosphatase: maf (ARZXY2_2626).
  CMP <=> Cytidine. CMP + H2O <=> Cytidine + Orthophosphate (R00511, EC 3.1.3.5). Catalysed by 5'-nucleotidase: ARZXY2_3163; 5'-nucleotidase: nagD.
  Cytidine <=> Uridine. Cytidine + H2O <=> Uridine + Ammonia (R01878, EC 3.5.4.5). Catalysed by cytidine deaminase: cdd (ARZXY2_2757).
  Uridine <=> Uracil. Uridine + H2O <=> Uracil + D-Ribose (R01080, EC 3.2.2.3). Catalysed by inosine/uridine nucleosidase: iunH.
  Uracil <=> Cytosine. Cytosine + H2O <=> Uracil + Ammonia (R00974, EC 3.5.4.1). Catalysed by cytosine/creatinine deaminase: codA (ARZXY2_2894).
  CDP <=> CMP. ATP + CMP <=> ADP + CDP (R00512, EC 2.7.4.25). Catalysed by CMP/dCMP kinase: cmk (ARZXY2_2314).
  dCTP <=> dUTP. dCTP + H2O <=> dUTP + Ammonia (R02325, EC 3.5.4.13). Catalysed by dCTP deaminase: dcd (ARZXY2_68).
  dUDP <=> dUMP. ATP + dUMP <=> ADP + dUDP (R02098, EC 2.7.4.9). Catalysed by dTMP kinase: tmk.
  L-Serine <=> Dehydroalanine. L-Serine <=> Dehydroalanine + H2O (R00590, EC 4.3.1.17). Catalysed by L-serine dehydratase: sdaA.
  L-Serine <=> L-Cysteine. L-Serine + Hydrogen sulfide <=> L-Cysteine + H2O (R00891, EC 4.2.1.22). Catalysed by cystathionine beta-synthase: ARZXY2_640, cysK.
  L-Serine <=> 5,10-Methylenetetrahydromethanopterin. L-Serine + 5,6,7,8-Tetrahydromethanopterin <=> 5,10-Methylenetetrahydromethanopterin + Glycine + H2O (R09099, EC 2.1.2.1). Catalysed by glycine hydroxymethyltransferase: glyA.
  D-Glycerate <=> 2-Hydroxy-3-oxopropanoate. D-Glycerate + NAD+ <=> 2-Hydroxy-3-oxopropanoate + NADH + H+ (R01745, EC 1.1.1.60). Catalysed by 2-hydroxy-3-oxopropionate reductase: garR (ARZXY2_1545), garR (ARZXY2_252).
  D-Glycerate <=> 2-Hydroxy-3-oxopropanoate. D-Glycerate + NADP+ <=> 2-Hydroxy-3-oxopropanoate + NADPH + H+ (R01747, EC 1.1.1.60). Catalysed by 2-hydroxy-3-oxopropionate reductase: garR.
  Chitin <=> N-Acetyl-D-glucosamine. Chitin + H2O <=> N-Acetyl-D-glucosamine + Chitin (R01206, EC 3.2.1.14). Catalysed by chitinase: ARZXY2_512.
